Limonene and pinene degradation in Corynebacterium resistens (strain DSM 45100 / JCM 12819 / GTC 2026)
Subsystem of Path2Models BMID000000140342, a genome-scale metabolic model of Corynebacterium resistens (strain DSM 45100 / JCM 12819 / GTC 2026). It holds 2 reactions and 3 genes.
The model assigns no subsystems; reactions are grouped by the KEGG pathway of their KEGG reaction, so a group may be only a fragment of its pathway. Arrows are two-way because the pipeline did not curate directions.

- 3-Hydroxy-2,6-dimethyl-5-methylene-heptanoyl-CoA ⇌ trans-2-Methyl-5-isopropylhexa-2,5-dienoyl-CoA + H2O in the intracellular. trans-2-Methyl-5-isopropylhexa-2,5-dienoyl-CoA hydro-lyase (EC 4.2.1.17), encoded by CRES_0096 or CRES_0343 or CRES_0562. KEGG R06412.
- 3-Hydroxy-2,6-dimethyl-5-methylene-heptanoyl-CoA ⇌ cis-2-Methyl-5-isopropylhexa-2,5-dienoyl-CoA + H2O in the intracellular. cis-2-Methyl-5-isopropylhexa-2,5-dienoyl-CoA hydro-lyase (EC 4.2.1.17), encoded by CRES_0096 or CRES_0343 or CRES_0562. KEGG R06411.